BtaSBML2964 (kaist-sbml/BtaSBML2964): Pentose phosphate pathway
Organism: Homo sapiens
30 reactions and 28 genes.

1. D-ribose-5-phosphate aldose-ketose-isomerase, EC 5.3.1.6
   ribose-5-phosphate <=> ribulose-5-phosphate  (endoplasmic reticulum)
   Genes: RPIA
   Evidence: PMID 14690456, 14988808, 15234337, 2843500

2. D-Ribose 1,5-phosphomutase, EC 5.4.2.2, 5.4.2.7
   ribose-1-phosphate <=> ribose-5-phosphate  (cytosol)
   Genes: PGM2 or PGM1
   Evidence: PMID 14953458, 3023765, 5769188, 8050998

3. ATP:D-ribose-5-phosphate diphosphotransferase, EC 2.7.6.1
   ATP + ribose-5-phosphate => AMP + H+ + PRPP  (cytosol)
   Genes: PRPS1L1 or PRPS2 or PRPS1
   Evidence: PMID 11101685, 7572345

4. ATP:D-ribose 5-phosphotransferase, EC 2.7.1.15
   ADP + H+ + ribose-5-phosphate <=> ATP + ribose  (cytosol)
   Genes: RBKS or BABAM2
   Evidence: PMID 13295274, 17618002

5. MAR04841, EC 1.2.1.5
   H+ + NADH + ribose <=> NAD+ + ribitol  (cytosol)
   Genes: ALDH3B1 or ALDH3A1 or ALDH1A3
   Evidence: PMID 15234337

6. D-ribose-5-phosphate aldose-ketose-isomerase, EC 5.3.1.6
   ribose-5-phosphate <=> ribulose-5-phosphate  (cytosol)
   Genes: RPIA
   Evidence: PMID 14690456, 14988808, 15234337, 2843500

7. D-Ribulose-5-phosphate 3-epimerase, EC 5.1.3.1
   D-xylulose-5-phosphate <=> ribulose-5-phosphate  (cytosol)
   Genes: RPE
   Evidence: PMID 15234337, 234468, 2843500

8. Ribulose 5-Phosphate 3-Epimerase, EC 5.1.3.1
   2 ribulose-5-phosphate <=> 2 D-xylulose-5-phosphate  (cytosol)
   Genes: RPE
   Evidence: PMID 4382012, 13575411
   Note: Harpers illustrated Biochemistry (2009) 28th edition pages 174-183, ISBN:9781282335806

9. D-Fructose 6-phosphate:D-glyceraldehyde-3-phosphate glycolaldehyde transferase, EC 2.2.1.1
   D-xylulose-5-phosphate + erythrose-4-phosphate <=> fructose-6-phosphate + GAP  (cytosol)
   Genes: TKTL2 or TKT or TKTL1
   Evidence: PMID 234468, 2495942, 2843500, 3089282, 5141430, 7115375, 7154948, 9924800

10. sedoheptulose-7-phosphate:D-glyceraldehyde-3-phosphate glyceronetransferase, EC 2.2.1.2
   GAP + sedoheptulose-7-phosphate <=> erythrose-4-phosphate + fructose-6-phosphate  (cytosol)
   Genes: TALDO1
   Evidence: PMID 8549825

11. 2-deoxy-D-ribose-5-phosphate acetaldehyde-lyase (D-glyceraldehyde-3-phosphate-forming), EC 4.1.2.4
   2-deoxy-D-ribose-5-phosphate <=> acetaldehyde + GAP  (cytosol)
   Genes: DERA
   Evidence: PMID 4989681, 9226884

12. sedoheptulose-7-phosphate:D-glyceraldehyde-3-phosphate glycolaldehyde transferase, EC 2.2.1.1
   D-xylulose-5-phosphate + ribose-5-phosphate <=> GAP + sedoheptulose-7-phosphate  (cytosol)
   Genes: TKTL2 or TKT or TKTL1
   Evidence: PMID 13385248, 2495942

13. ATP:Sedoheptulose 7-phosphate 1-phosphotransferase, EC 2.7.1.11
   ADP + H+ + sedoheptulose-1,7-bisphosphate <=> ATP + sedoheptulose-7-phosphate  (cytosol)
   Genes: PFKP or PFKL or PFKM
   Evidence: PMID 4084320, 4272358

14. MAR04568, EC 2.7.1.11
   H+ + sedoheptulose-1,7-bisphosphate + UDP <=> sedoheptulose-7-phosphate + UTP  (cytosol)
   Genes: PFKP or PFKL or PFKM
   Evidence: PMID 11945275

15. ATP:sedoheptulose 7-phosphate, EC 2.7.1.14
   ATP + sedoheptulose <=> ADP + H+ + sedoheptulose-7-phosphate  (cytosol)
   Genes: SHPK

16. ATP:sedoheptulose 1-phosphotransferase, EC 2.7.1.3
   ATP + sedoheptulose <=> ADP + H+ + sedoheptulose-1-phosphate  (cytosol)
   Genes: KHK

17. 2-deoxy-D-ribose 1-phosphate 1,5-phosphomutase, EC 5.4.2.7
   2-deoxy-D-ribose-1-phosphate <=> 2-deoxy-D-ribose-5-phosphate  (cytosol)
   Genes: PGM2
   Evidence: PMID 3023765

18. ATP:2-deoxy-D-ribose 5-phosphotransferase, EC 2.7.1.15
   ATP + deoxyribose => 2-deoxy-D-ribose-5-phosphate + ADP + H+  (cytosol)
   Genes: RBKS or BABAM2

19. L-Arabinitol 4-Dehydrogenase, EC 3.1.1.4
   NAD+ + D-Arabitol <=> H+ + L-xylulose + NADH  (cytosol)
   Evidence: PMID 16435225

20. Hydrolysis of Glycylphenylalanine
   H2O + Glycyl-Phenylalanine <=> glycine + phenylalanine  (cytosol)
   Note: most probable reaction. added during gap filling.

21. D-glucose-6-phosphate:NADP+ 1-oxidoreductase, EC 1.1.1.49
   glucose-6-phosphate + NADP+ => glucono-1,5-lactone-6-phosphate + H+ + NADPH  (endoplasmic reticulum)
   Genes: G6PD
   Evidence: PMID 15774558, 16756494, 2753047, 4169027

22. 6-Phospho-D-glucono-1,5-lactone lactonohydrolase, EC 3.1.1.31
   glucono-1,5-lactone-6-phosphate + H2O => 6-phospho-D-gluconate + H+  (endoplasmic reticulum)
   Genes: SPSB1 or PGLS
   Evidence: PMID 3858849, 3932573, 6852020, 971315

23. 6-phospho-D-gluconate:NADP+ 2-oxidoreductase (decarboxylating), EC 1.1.1.44
   6-phospho-D-gluconate + NADP+ => CO2 + NADPH + ribulose-5-phosphate  (endoplasmic reticulum)
   Genes: PGD
   Evidence: PMID 12398160, 1504088, 15558954, 16756494, 2753047, 3943305, 6212636, 7194116, 7225115, 7623792

24. D-glucose-6-phosphate:NAD+ 1-oxidoreductase, EC 3.1.1.31
   glucono-1,5-lactone-6-phosphate + H+ + NADH <=> glucose-6-phosphate + NAD+  (endoplasmic reticulum)
   Genes: SPSB1 or PGLS

25. D-glucose-6-phosphate:NADP+ 1-oxidoreductase, EC 1.1.1.49
   glucono-1,5-lactone-6-phosphate + H+ + NADPH <=> glucose-6-phosphate + NADP+  (cytosol)
   Genes: G6PD
   Evidence: PMID 15774558, 16756494, 2753047, 4169027

26. Glucose 6-Phosphate Dehydrogenase
   3 glucose-6-phosphate + 3 NADP+ => 3 glucono-1,5-lactone-6-phosphate + 3 H+ + 3 NADPH  (cytosol)
   Genes: G6PD
   Evidence: PMID 4382012, 13575411
   Note: Harpers illustrated Biochemistry (2009) 28th edition pages 174-183, ISBN:9781282335806

27. 6-Phospho-D-glucono-1,5-lactone lactonohydrolase, EC 3.1.1.31
   glucono-1,5-lactone-6-phosphate + H2O => 6-phospho-D-gluconate + H+  (cytosol)
   Genes: SPSB1 or PGLS
   Evidence: PMID 3858849, 3932573, 6852020, 971315

28. Phosphogluconate dehydrogenase, EC 1.1.1.44
   6-phospho-D-gluconate + NADP+ => CO2 + NADPH + ribulose-5-phosphate  (cytosol)
   Genes: PGD
   Evidence: PMID 12398160, 1504088, 15558954, 16756494, 2753047, 3943305, 6212636, 7194116, 7225115, 7623792, 4382012, 13575411
   Note: Harpers illustrated Biochemistry (2009) 28th edition pages 174-183, ISBN:9781282335806

29. ATP:D-gluconate 6-phosphotransferase, EC 2.3.1.57
   6-phospho-D-gluconate + ADP + H+ <=> ATP + D-gluconic acid  (cytosol)
   Genes: SAT2 or SAT1
   Evidence: PMID 10978316

30. 6-Phosphogluconolactonase, EC 3.1.1.31
   3 glucono-1,5-lactone-6-phosphate + 3 H2O => 3 6-phospho-D-gluconate + 3 H+  (cytosol)
   Genes: PGLS
   Evidence: PMID 4382012, 13575411
   Note: Harpers illustrated Biochemistry (2009) 28th edition pages 174-183, ISBN:9781282335806

Genes: PRPS1L1, PRPS2, PRPS1, G6PD, RBKS, BABAM2, RPIA, PGM2, PGM1, DERA, TKTL2, TKT, TKTL1, PGD, SAT2, SAT1, RPE, TALDO1, PFKP, PFKL, PFKM, SHPK, KHK, SPSB1, PGLS, ALDH3B1, ALDH3A1, ALDH1A3